Pyrimidine metabolism in Streptococcus mutans OMZ175
Subsystem of 857099.9 (emmamglass/PATHGENN), a genome-scale metabolic model of Streptococcus mutans OMZ175. It holds 63 reactions and 71 genes.
The model file names no subsystems; reactions are grouped by the subsystem or pathway that their identifiers have in BiGG, VMH, KEGG or MetaCyc, so a group may be only a fragment of its pathway.
The model names genes by KEGG entries, such as aaxa:NCTC10138_00417. These are probably homologs, not this organism's own genes.

1. Deoxycytidine Triphosphate:Dna Deoxynucleotidyltransferase (Dna-Directed) (rxn05818_c), EC 2.7.7.7
   PPi → dCTP  (cytosol)
   Genes: aaxa:NCTC10138_00417 or smj:SMULJ23_1362 or smu:SMU_02 or mich:FJK98_25105 or smu:SMU_1581 or smj:SMULJ23_0853 or smc:SmuNN2025_0112 or smu:SMU_1662 or wvi:Weevi_0757 or kbs:EPA93_43445 or rrs:RoseRS_1899 or mkc:kam1_690 or lmoi:VV02_05165 or smu:SMU_297

2. dCTP:cytidine 5'-phosphotransferase (rxn01705_c), EC 2.7.1.48
   dCTP + Cytidine ⇌ CMP + H+ + dCDP  (cytosol)
   Genes: smu:SMU_1386

3. 2'-Deoxycytidine diphosphate:oxidized-thioredoxin 2'-oxidoreductase (rxn30430_c), EC 1.17.4.1
   CDP + trdrd ⇌ dCDP + H2O + trdox  (cytosol)
   Genes: abi:Aboo_1160 or jpo:G7058_09485 or smut:SMUGS5_02940 or smc:SmuNN2025_1323

4. dCTP:uridine 5'-phosphotransferase (rxn01674_c), EC 2.7.1.48
   Uridine + dCTP ⇌ H+ + UMP + dCDP  (cytosol)
   Genes: smu:SMU_1386

5. Rxnqt-4150 (rxn31059_c), EC 3.1.3.5
   H2O + UMP → Phosphate + Uridine  (cytosol)
   Genes: llm:llmg_0192 or paee:R70331_06225 or bih:BIP78_1623 or stf:Ssal_01083

6. Uridine:Phosphate Alpha-D-Ribosyltransferase (rxn01366_c), EC 2.4.2.2, 2.4.2.3
   Uridine + Phosphate ⇌ Uracil + Ribose 1-phosphate  (cytosol)
   Genes: spoa:EQM13_03920 or smut:SMUGS5_04985

7. deoxyuridine:orthophosphate 2-deoxy-D-ribosyltransferase (rxn01799_c), EC 2.4.2.1, 2.4.2.23, 2.4.2.3
   Deoxyuridine + Phosphate ⇌ Uracil + deoxyribose-1-phosphate  (cytosol)
   Genes: spoa:EQM13_03920 or smu:SMU_1227 or smc:SmuNN2025_0824 or smut:SMUGS5_04985

8. UMP diphosphorylase (rxn29942_c), EC 2.4.2.9
   Uracil + PRPP → UMP + PPi + H+  (cytosol)
   Genes: smu:SMU_856 or smu:SMU_1673

9. Ump Kinase (rxn32095_c), EC 2.7.4.14, 2.7.4.22, 2.7.4.4
   ATP + H+ + UMP ⇌ ADP + UDP  (cytosol)
   Genes: smj:SMULJ23_0506 or smu:SMU_696

10. ITP:uridine 5'-phosphotransferase (rxn00715_c), EC 2.7.1.48
   ITP + Uridine ⇌ IDP + H+ + UMP  (cytosol)
   Genes: smu:SMU_1386

11. ITP:cytidine 5'-phosphotransferase (rxn00707_c), EC 2.7.1.48
   ITP + Cytidine ⇌ CMP + H+ + IDP  (cytosol)
   Genes: smu:SMU_1386

12. dUTP:uridine 5'-phosphotransferase (rxn01679_c), EC 2.7.1.48
   Uridine + dUTP ⇌ H+ + UMP + dUDP  (cytosol)
   Genes: smu:SMU_1386

13. dGTP:uridine 5'-phosphotransferase (rxn01370_c), EC 2.7.1.48
   dGTP + Uridine ⇌ H+ + UMP + dGDP  (cytosol)
   Genes: smu:SMU_1386

14. GTP:uridine 5'-phosphotransferase (rxn38833_c), EC 2.7.1.48
   GTP + Uridine ⇌ GDP + H+ + UMP  (cytosol)
   Genes: smu:SMU_1386

15. UTP:uridine 5'-phosphotransferase (rxn00712_c), EC 2.7.1.48
   UTP + Uridine ⇌ UDP + H+ + UMP  (cytosol)
   Genes: smu:SMU_1386

16. dTTP:uridine 5'-phosphotransferase (rxn01516_c), EC 2.7.1.48
   Uridine + TTP ⇌ H+ + UMP + dTDP  (cytosol)
   Genes: smu:SMU_1386

17. ATP:uridine 5'-phosphotransferase (rxn38831_c), EC 2.7.1.48
   ATP + Uridine ⇌ ADP + H+ + UMP  (cytosol)
   Genes: smu:SMU_1386

18. dATP:uridine 5'-phosphotransferase (rxn01129_c), EC 2.7.1.48
   dATP + Uridine ⇌ H+ + UMP + dADP  (cytosol)
   Genes: smu:SMU_1386

19. dATP:cytidine 5'-phosphotransferase (rxn01128_c), EC 2.7.1.48
   dATP + Cytidine ⇌ CMP + H+ + dADP  (cytosol)
   Genes: smu:SMU_1386

20. Thymidylate Kinase (rxn33672_c), EC 2.7.4.12, 2.7.4.13, 2.7.4.9
   ATP + H+ + dTMP ⇌ dTDP + ADP  (cytosol)
   Genes: smu:SMU_1663

21. dTTP:cytidine 5'-phosphotransferase (rxn01515_c), EC 2.7.1.48
   TTP + Cytidine ⇌ CMP + H+ + dTDP  (cytosol)
   Genes: smu:SMU_1386

22. dGTP:cytidine 5'-phosphotransferase (rxn01510_c), EC 2.7.1.48
   dGTP + Cytidine ⇌ CMP + H+ + dGDP  (cytosol)
   Genes: smu:SMU_1386

23. 2'-Deoxyuridine 5'-diphosphate:oxidized-thioredoxin (rxn30431_c), EC 1.17.4.1
   UDP + trdrd ⇌ dUDP + H2O + trdox  (cytosol)
   Genes: abi:Aboo_1160 or jpo:G7058_09485 or smut:SMUGS5_02940 or smc:SmuNN2025_1323

24. ATP:dUMP phosphotransferase (rxn30447_c), EC 2.7.4.4, 2.7.4.9
   ATP + H+ + dUMP ⇌ ADP + dUDP  (cytosol)
   Genes: smu:SMU_1663

25. dUTP:cytidine 5'-phosphotransferase (rxn01706_c), EC 2.7.1.48
   dUTP + Cytidine ⇌ CMP + H+ + dUDP  (cytosol)
   Genes: smu:SMU_1386

26. Thioredoxin Reductase (Nadph) (rxn32758_c), EC 1.6.4.5, 1.8.1.9
   trdox + NADPH + H+ ⇌ trdrd + NADP  (cytosol)
   Genes: ran:Riean_0106 or hcv:FTV88_2844 or lfs:HFV01_06515 or cln:UPTC3659_1133 or smj:SMULJ23_1524 or taci:TDSAC_0959 or bprc:D521_1445

27. Thymidine:Phosphate Deoxy-Alpha-D-Ribosyltransferase (rxn01146_c), EC 2.4.2.2, 2.4.2.4
   Phosphate + Thymidine ⇌ Thymine + deoxyribose-1-phosphate  (cytosol)
   Genes: smut:SMUGS5_04985

28. Cytidine:orthophosphate alpha-D-ribosyltransferase (rxn01648_c), EC 2.4.2.2
   Cytosine + Ribose 1-phosphate → Phosphate + Cytidine  (cytosol)
   Genes: smut:SMUGS5_04985

29. UTP:cytidine 5'-phosphotransferase (rxn00368_c), EC 2.7.1.48
   UTP + Cytidine ⇌ UDP + CMP + H+  (cytosol)
   Genes: smu:SMU_1386

30. ATP:cytidine 5'-phosphotransferase (rxn00365_c), EC 2.7.1.-, 2.7.1.213, 2.7.1.48
   ATP + Cytidine ⇌ ADP + CMP + H+  (cytosol)
   Genes: smu:SMU_1386

31. GTP:cytidine 5'-phosphotransferase (rxn00369_c), EC 2.7.1.-, 2.7.1.48
   GTP + Cytidine ⇌ GDP + CMP + H+  (cytosol)
   Genes: smu:SMU_1386

32. Cytidine Deaminase (rxn33463_c), EC 3.5.4.5
   H2O + H+ + Cytidine ⇌ NH3 + Uridine  (cytosol)
   Genes: smu:SMU_1122 or sagp:V193_04415

33. Cytidylate Kinase (rxn28376_c), EC 2.7.4.14, 2.7.4.25
   ATP + H+ + dCMP ⇌ ADP + dCDP  (cytosol)
   Genes: smu:SMU_696

34. Deoxythymidine Triphosphate:Dna Deoxynucleotidyltransferase (Dna-Directed) (rxn05819_c), EC 2.7.7.7
   PPi → TTP  (cytosol)
   Genes: aaxa:NCTC10138_00417 or smj:SMULJ23_1362 or smu:SMU_02 or mich:FJK98_25105 or smu:SMU_1581 or smj:SMULJ23_0853 or smc:SmuNN2025_0112 or smu:SMU_1662 or wvi:Weevi_0757 or kbs:EPA93_43445 or rrs:RoseRS_1899 or mkc:kam1_690 or lmoi:VV02_05165 or smu:SMU_297

35. CARBPSYN-RXN (rxn38060_c), EC 6.3.5.5
   H2CO3 + H2O + 2 ATP + L-Glutamine → Carbamoylphosphate + 2 ADP + Phosphate + L-Glutamate + 2 H+  (cytosol)
   Genes: pmo:Pmob_1700 or smut:SMUGS5_03820 or haxi:HAALTHF_04080n or bvu:BVU_4041 or smu:SMU_859

36. ASPCARBTRANS-RXN (rxn35448_c), EC 2.1.3.2
   L-Aspartate + Carbamoylphosphate → N-Carbamoyl-L-aspartate + Phosphate + H+  (cytosol)
   Genes: smj:SMULJ23_1154

37. Dihydroorotase (rxn35449_c), EC 3.5.2.3
   H+ + N-Carbamoyl-L-aspartate ⇌ H2O + S-Dihydroorotate  (cytosol)
   Genes: smut:SMUGS5_05385

38. Dihydroorotate Dehydrogenase (Ambiguous) (rxn38082_c), EC 1.3.3.1, 1.3.98.1
   O2 + S-Dihydroorotate → H2O2 + Orotate  (cytosol)
   Genes: smu:SMU_595

39. (S)-Dihydroorotate:Nad+ Oxidoreductase (rxn01361_c), EC 1.3.1.14, 1.3.3.2
   NAD + S-Dihydroorotate ⇌ NADH + H+ + Orotate  (cytosol)
   Genes: cow:Calow_1168 or smc:SmuNN2025_0830

40. OPRT (rxn38243_c), EC 2.4.2.10
   PPi + H+ + Orotidylic acid ⇌ PRPP + Orotate  (cytosol)
   Genes: smc:SmuNN2025_0832

41. Dutp Pyrophosphatase (rxn32257_c), EC 3.6.1.19, 3.6.1.23
   dUTP + H2O → dUMP + PPi + 2 H+  (cytosol)
   Genes: smj:SMULJ23_0419 or ntr:B0W44_04475 or smc:SmuNN2025_1625

42. 5,10-Methylenetetrahydrofolate:dUMP C-methyltransferase (rxn32556_c), EC 2.1.1.45
   5-10-Methylenetetrahydrofolate + dUMP → dTMP + Dihydrofolate  (cytosol)
   Genes: smc:SmuNN2025_1083

43. 5'-nucleotidase (dTMP) (rxn29955_c), EC 3.1.3.35, 3.1.3.5
   H2O + dTMP → Thymidine + Phosphate  (cytosol)
   Genes: llm:llmg_0192 or paee:R70331_06225 or bih:BIP78_1623 or stf:Ssal_01083

44. ATP:thymidine 5'-phosphotransferase (rxn01143_c), EC 2.7.1.21
   Thymidine + ATP ⇌ dTMP + ADP + H+  (cytosol)
   Genes: smua:SMUFR_0949

45. 5'-Nucleotidase (Dump) (rxn29956_c), EC 3.1.3.5
   H2O + dUMP → Phosphate + Deoxyuridine  (cytosol)
   Genes: llm:llmg_0192 or paee:R70331_06225 or bih:BIP78_1623 or stf:Ssal_01083

46. ATP:deoxyuridine 5'-phosphotransferase (rxn01518_c), EC 2.7.1.21
   ATP + Deoxyuridine ⇌ ADP + H+ + dUMP  (cytosol)
   Genes: smua:SMUFR_0949

47. Dcmp Aminohydrolase (rxn31917_c), EC 3.5.4.12
   H2O + H+ + dCMP ⇌ NH3 + dUMP  (cytosol)
   Genes: smu:SMU_1849

48. Deoxycytidine aminohydrolase (rxn01800_c), EC 3.5.4.14, 3.5.4.5
   H2O + H+ + Deoxycytidine ⇌ NH3 + Deoxyuridine  (cytosol)
   Genes: smu:SMU_1122 or sagp:V193_04415

49. UTP:RNA uridylyltransferase (rxn05848_c), EC 2.7.7.48, 2.7.7.52, 2.7.7.6
   PPi → UTP  (cytosol)
   Genes: smc:SmuNN2025_1492 or smu:SMU_2001 or dav:DESACE_01810 or smu:SMU_1990 or smut:SMUGS5_00400 or smut:SMUGS5_08945 or coo:CCU_27490

50. CTP synthase (rxn33242_c), EC 6.3.4.2
   UTP + H2O + ATP + L-Glutamine → ADP + Phosphate + L-Glutamate + CTP + 2 H+  (cytosol)
   Genes: smu:SMU_97

51. Utp:Ammonia Ligase (Adp-Forming) (rxn32058_c), EC 6.3.4.2
   ATP + NH3 + UTP → ADP + Phosphate + CTP + 2 H+  (cytosol)
   Genes: smu:SMU_97

52. Ctp:Rna Cytidylyltransferase (Dna-Directed) (rxn05847_c), EC 2.7.7.48, 2.7.7.6
   PPi → CTP  (cytosol)
   Genes: smc:SmuNN2025_1492 or smu:SMU_2001 or dav:DESACE_01810 or smu:SMU_1990 or smut:SMUGS5_00400 or smut:SMUGS5_08945 or coo:CCU_27490

53. 5'-Nucleotidase (Dcmp) (rxn29952_c), EC 3.1.3.-, 3.1.3.5
   dCMP + H2O → Deoxycytidine + Phosphate  (cytosol)
   Genes: llm:llmg_0192 or paee:R70331_06225 or bih:BIP78_1623 or stf:Ssal_01083

54. Cytidine-5'-Monophosphate Phosphohydrolase (rxn32982_c), EC 3.1.3.5, 3.1.3.91
   H2O + CMP → Cytidine + Phosphate  (cytosol)
   Genes: llm:llmg_0192 or paee:R70331_06225 or bih:BIP78_1623 or stf:Ssal_01083

55. Polyribonucleotide:Phosphate Uridylyltransferase (rxn05843_c), EC 2.7.7.8
   Phosphate → UDP  (cytosol)
   Genes: smut:SMUGS5_00670 or sdq:SDSE167_0266

56. Polyribonucleotide:Phosphate Cytidylyltransferase (rxn05845_c), EC 2.7.7.8
   Phosphate → CDP  (cytosol)
   Genes: smut:SMUGS5_00670 or sdq:SDSE167_0266

57. Cytidylate Kinase (rxn27766_c), EC 2.7.4.14, 2.7.4.25
   ATP + CMP + H+ ⇌ ADP + CDP  (cytosol)
   Genes: smu:SMU_696

58. ODCase (rxn38244_c), EC 4.1.1.23
   Orotidylic acid + H+ → CO2 + UMP  (cytosol)
   Genes: smu:SMU_1222

59. 2',3'-Cyclic UMP 3'-nucleotidohydrolase (rxn19341_c), EC 3.1.4.16
   2',3'-Cyclic UMP + H2O ⇌ 3'-UMP + H+  (cytosol)
   Genes: stf:Ssal_01083

60. 3'-nucleotidase (3'-UMP) (rxn17767_c), EC 3.1.3.6
   H2O + 3'-UMP → Phosphate + Uridine  (cytosol)
   Genes: stf:Ssal_01083

61. 2',3'-Cyclic CMP 3'-nucleotidohydrolase (rxn19340_c), EC 3.1.4.16
   2',3'-Cyclic CMP + H2O ⇌ 3'-CMP + H+  (cytosol)
   Genes: stf:Ssal_01083

62. 3'-nucleotidase (3'-cMP) (rxn17766_c), EC 3.1.3.6
   H2O + 3'-CMP → Phosphate + Cytidine  (cytosol)
   Genes: stf:Ssal_01083

63. 3-Hydroxypropionate:Nadp+ Oxidoreductase (rxn16149_c), EC 1.1.1.-, 1.1.1.298
   Hydracrylic acid + NADP ⇌ 3-Oxopropanoate + NADPH + H+  (cytosol)
   Genes: noj:EJ995_02070 or smc:SmuNN2025_0993